Pathway: Lysine degradation - Phocaeicola dorei HS1_L_3_B_079
KEGG pathway bdh00310
Organism: Phocaeicola dorei HS1_L_3_B_079 (Prokaryotes > Bacteria > Bacteroidota > Phocaeicola)
Genes are placed on KEGG's reference pathway by orthology. The organism may not use every step.
Class: Metabolism > Amino acid metabolism

[Reactions]
[Dihydrolipoyllysine-residue succinyltransferase] S-glutaryldihydrolipoyllysine => Glutaryl-CoA. Glutaryl-CoA + Enzyme N6-(dihydrolipoyl)lysine <=> CoA + [Dihydrolipoyllysine-residue succinyltransferase] S-glutaryldihydrolipoyllysine (R02571, EC 2.3.1.61). Catalysed by 2-oxoglutarate dehydrogenase E2 component (dihydrolipoamide succinyltransferase): GV66_10530.
Enzyme N6-(dihydrolipoyl)lysine => Enzyme N6-(lipoyl)lysine. Enzyme N6-(dihydrolipoyl)lysine + NAD+ <=> Enzyme N6-(lipoyl)lysine + NADH + H+ (R07618, EC 1.8.1.4). Catalysed by dihydrolipoyl dehydrogenase: GV66_06160, GV66_10520.
